One subsystem of 1852362.3 (emmamglass/ProbioticsAndWomensHealth), a genome-scale metabolic model of Bacteroides ihuae: 19 reactions and 21 genes.
The model file names no subsystems; reactions are grouped by the subsystem or pathway that their identifiers have in BiGG, VMH, KEGG or MetaCyc, so a group may be only a fragment of its pathway.
Gene identifiers with a prefix, such as samy:DB32_003931, appear to be sequence matches in KEGG and can belong to other species.

1. R05614, EC 2.1.1.64
   S-Adenosyl-L-methionine + 2-Octaprenyl-3-methyl-5-hydroxy-6-methoxy-1,4-benzoquinone ⇌ S-Adenosyl-homocysteine + Ubiquinone-8 + 3 H+  (cytosol)
   Genes: samy:DB32_003931 or dih:G7047_00325

2. S-Adenosyl-L-Methionine:3-(All-Trans-Octaprenyl)Benzene-1,2-Diol 2-O-Methyltransferase, EC 2.1.1.222
   2-Octaprenyl-6-hydroxyphenol + S-Adenosyl-L-methionine ⇌ 2-Octaprenyl-6-methoxyphenol + S-Adenosyl-homocysteine + H+  (cytosol)
   Genes: samy:DB32_003931 or dih:G7047_00325

3. S-Adenosyl-L-Methionine:3-Polyprenylcatechol 1-O-Methyltransferase;, EC 2.1.1.-, 2.1.1.222
   3-Polyprenylcatechol + S-Adenosyl-L-methionine ⇌ 2-Polyprenyl-6-methoxyphenol + S-Adenosyl-homocysteine + H+  (cytosol)
   Genes: samy:DB32_003931 or dih:G7047_00325

4. R08781, EC 2.1.1.114, 2.1.1.64
   2-Polyprenyl-3-methyl-5-hydroxy-6-methoxy-1,4-benzoquinone + S-Adenosyl-L-methionine ⇌ S-Adenosyl-homocysteine + Q  (cytosol)
   Genes: samy:DB32_003931 or dih:G7047_00325

5. R08774, EC 2.1.1.201
   2-Polyprenyl-6-methoxy-1,4-benzoquinone + S-Adenosyl-L-methionine ⇌ 2-Polyprenyl-3-methyl-6-methoxy-1,4-benzoquinone + S-Adenosyl-homocysteine + H+  (cytosol)
   Genes: tmm:Tmari_1396 or bfr:BF0917 or fbu:UJ101_01854

6. S-Adenosyl-L-Methione:Demethylmenaquinone Methyltransferase, EC 2.1.1.163
   S-Adenosyl-L-methionine + 2dmmq7 ⇌ S-Adenosyl-homocysteine + H+ + mql7  (cytosol)
   Genes: tmm:Tmari_1396 or bfr:BF0917 or fbu:UJ101_01854

7. S-adenosyl-L-methione:demethylmenaquinol methyltransferase, EC 2.1.1.163
   Demethylmenaquinol + S-Adenosyl-L-methionine ⇌ S-Adenosyl-homocysteine + H+ + Menaquinol  (cytosol)
   Genes: tmm:Tmari_1396 or bfr:BF0917 or fbu:UJ101_01854

8. Nadh:Menaquinone Oxidoreductase, EC 1.6.5.2
   mql7 + NADH + H+ ⇌ Menaquinol + NAD  (cytosol)
   Genes: bcz:BCE33L3128 or pek:FFJ24_024330

9. (1R,6R)-6-hydroxy-2-succinylcyclohexa-2,4-diene-1-carboxylate hydrolyase (2-succinylbenzoate-forming), EC 4.2.1.113
   SHCHC → H2O + Succinylbenzoate  (cytosol)
   Genes: pfus:ADJ77_01170

10. O-Succinylbenzoate:CoA ligase (AMP-forming), EC 6.2.1.26
   Succinylbenzoate + ATP + CoA → Succinylbenzoyl-CoA + PPi + AMP + H+  (cytosol)
   Genes: bfg:BF638R_1320

11. Naphthoate Synthase, EC 4.1.3.36
   H+ + Succinylbenzoyl-CoA ⇌ H2O + 1,4-Dihydroxy-2-naphthoyl-CoA  (cytosol)
   Genes: bxy:BXY_40140

12. 1,4-dihydroxy-2-naphthoyl-CoA hydrolase, EC 3.1.2.28
   1,4-Dihydroxy-2-naphthoyl-CoA + H2O → 1-4-Dihydroxy-2-naphthoate + CoA + H+  (cytosol)
   Genes: pet:PEIBARAKI_6760

13. rxn04673, EC 2.5.1.-
   Phytyl diphosphate + 1-4-Dihydroxy-2-naphthoate → Demethylphylloquinone + CO2 + PPi + 2 H+  (cytosol)
   Genes: bfr:BF3710

14. rxn04674, EC 2.1.1.163
   S-Adenosyl-L-methionine + Demethylphylloquinone → Vitamin K1 + S-Adenosyl-homocysteine + H+  (cytosol)
   Genes: tmm:Tmari_1396 or bfr:BF0917 or fbu:UJ101_01854

15. Menf, EC 5.4.4.2, 5.4.99.6
   Chorismate ⇌ Isochorismate  (cytosol)
   Genes: bfs:BF9343_1236

16. Sephchc Synthase, EC 2.2.1.9
   2-Oxoglutarate + H+ + Isochorismate → 2-Succinyl-5-enolpyruvyl-6-hydroxy-3-cyclohexene-1-carboxylate + CO2  (cytosol)
   Genes: bcae:A4V03_05595

17. Tyrosine Transaminase, EC 2.6.1.1, 2.6.1.5, 2.6.1.57
   L-Tyrosine + 2-Oxoglutarate ⇌ L-Glutamate + p-hydroxyphenylpyruvate  (cytosol)
   Genes: bis:DXK01_019980 or mdv:C5Q96_00430 or bfr:BF0595 or tta:Theth_1270 or bcae:A4V03_11410

18. rxn03397_c, EC 2.1.1.201
   2-Octaprenyl-6-methoxy-1,4-benzoquinone + S-Adenosyl-L-methionine → 2-Octaprenyl-3-methyl-6-methoxy-1,4-benzoquinone + S-Adenosyl-homocysteine + H+  (cytosol)
   Genes: tmm:Tmari_1396 or bfr:BF0917 or fbu:UJ101_01854

19. 4-Hydroxybenzoyl-CoA hydrolase, EC 3.1.2.23
   4-Hydroxybenzoyl-CoA + H2O → 4-Hydroxybenzoate + CoA + H+  (cytosol)
   Genes: maq:Maqu_1703 or samy:DB32_003306

Genes: samy:DB32_003931, dih:G7047_00325, bcz:BCE33L3128, pek:FFJ24_024330, bfg:BF638R_1320, pet:PEIBARAKI_6760, pfus:ADJ77_01170, bfs:BF9343_1236, bcae:A4V03_05595, bis:DXK01_019980, mdv:C5Q96_00430, bfr:BF0595, tta:Theth_1270, bcae:A4V03_11410, bxy:BXY_40140, bfr:BF3710, tmm:Tmari_1396, bfr:BF0917, fbu:UJ101_01854, maq:Maqu_1703, samy:DB32_003306

Subsystem: Ubiquinone and other terpenoid-quinone biosynthesis